AGORA2 Escherichia coli KTE143: Inositol phosphate metabolism
Organism: Escherichia coli KTE143
8 reactions and 7 genes.

1. 1-Phosphatidyl-1D-Myo-Inositol-3, 4-Bisphosphate 4-Phosphohydrolase, EC 3.1.3.66
   H2O + 1-phosphatidyl-1D-myo-inositol 3,4-bisphosphate(5-) → 1-phosphatidyl-1D-myo-inositol 3-phosphate(3-) + phosphate  (cytosol)
   Genes: A1YW_RS00270

2. Inositol-1, 4, 5-Trisphosphate 3-Kinase
   ATP + 1D-myo-inositol 1,4,5-trisphosphate(6-) → ADP + H+ + 1D-myo-inositol 1,3,4,5-tetrakisphosphate(8-)  (cytosol)
   Genes: A1YW_RS17750 or WP_000570527.1

3. Myo-Inositol 1-Phosphatase, EC 3.1.3.25
   H2O + 1D-myo-inositol 1-phosphate(2-) → myo-inositol + phosphate  (cytosol)
   Genes: A1YW_RS09525

4. Inositol-3, 4-Bisphosphate 4-Phosphatase, EC 3.1.3.66
   H2O + 1D-myo-Inositol 3,4-bisphosphate → 1D-myo-inositol 3-phosphate(2-) + phosphate  (cytosol)
   Genes: A1YW_RS00270

5. Myo-Inositol 3-Phosphatase, EC 3.1.3.25
   H2O + 1D-myo-inositol 3-phosphate(2-) → myo-inositol + phosphate  (cytosol)
   Genes: A1YW_RS09525

6. Myo-Inositol 4-Phosphatase, EC 3.1.3.25
   H2O + 1D-myo-inositol 4-phosphate(2-) → myo-inositol + phosphate  (cytosol)
   Genes: A1YW_RS09525

7. myo-Inositol-hexakisphosphate 6-phosphohydrolase
   H2O + myo-inositol hexakisphosphate(12-) ⇌ myo-inositol 1,3,4,5,6-pentakisphosphate(10-) + phosphate  (cytosol)
   Genes: A1YW_RS22620 or WP_001570902.1

8. ATP:1-phosphatidyl-1D-myo-inositol-4-phosphate 5-phosphotransferase
   ATP + 1-phosphatidyl-1D-myo-inositol 4-phosphate(3-) ⇌ ADP + H+ + phosphatidylinositol 4,5-bisphosphate  (cytosol)
   Genes: WP_000818618.1

Genes: A1YW_RS00270, A1YW_RS17750, WP_000570527.1, A1YW_RS09525, A1YW_RS22620, WP_001570902.1, WP_000818618.1